AGORA2 Clostridium perfringens F262: Zeatin biosynthesis
Organism: Clostridium perfringens F262
4 reactions and 5 genes.

reaction | equation | compartment | EC | gene rule | PMID
2IPDPIPT: 2-Isopentenyl-diphosphate:ATP delta2-isopentenyltransferase | ATP + Dimethylallyl diphosphate + H+ <=> Isopentenyladenosine-5-triphosphate + Diphosphate | cytosol | - | HA1_RS06505 or WP_003458532.1 | -
ASAL: O-Acetyl-L-serine acetate-lyase (adding N6-substituted adenine) | O-Acetyl-L-serine + trans-Zeatin <=> Acetate + H+ + Lupinate | cytosol | - | WP_003480400.1 | -
IPDPIPT: 2-Isopentenyl-diphosphate:ADP delta2-isopentenyltransferase | ADP + Dimethylallyl diphosphate + H+ <=> Isopnetenyladenosine-5-diphosphate + Diphosphate | cytosol | - | WP_003458532.1 or HA1_RS06505 | -
IPDPT: 2-Isopentenyl-diphosphate:AMP delta2-isopentenyltransferase | AMP + Dimethylallyl diphosphate + H+ <=> Isopentenyl-AMP + Diphosphate | cytosol | - | WP_003482066.1 or WP_034824248.1 | -

Genes: HA1_RS06505, WP_003458532.1, WP_003480400.1, WP_003482066.1, WP_034824248.1